One subsystem of Lactobacillus plantarum strain RI-140 (Tjmoutinho/Lactobacillus), a genome-scale metabolic model of Lactiplantibacillus plantarum: 21 reactions and 18 genes.
The model file names no subsystems; reactions are grouped by the subsystem or pathway that their identifiers have in BiGG, VMH, KEGG or MetaCyc, so a group may be only a fragment of its pathway.

- H2O + H+ + Creatinine <-> NH3 + N-Methylhydantoin in the cytosol. Creatinine iminohydrolase (EC 3.5.4.1, 3.5.4.21), encoded by 1590_._369_._peg_._1052.
- NH3 + 2,5-Dioxopentanoate -> H2O + H+ + 1-Pyrroline-4-hydroxy-2-carboxylate in the cytosol. 1-Pyrroline-4-hydroxy-2-carboxylate aminohydrolase (decyclizing) (EC 3.5.4.22), encoded by 1590_._369_._peg_._1050.
- H2O + NADP + gamma-glutamyl-gamma-butyraldehyde -> NADPH + 2 H+ + gamma-Glutamyl-GABA in the cytosol. gamma-glutamyl-gamma aminobutyric acid dehydrogenase (EC 1.2.1.-), encoded by 1590_._369_._peg_._2830.
- 2-Oxoglutarate + N-Acetylornithine <-> L-Glutamate + 2-Acetamido-5-oxopentanoate in the cytosol. N2-Acetyl-L-ornithine:2-oxoglutarate aminotransferase (EC 2.6.1.11), encoded by 1590_._369_._peg_._1638.
- ATP + L-Glutamate <-> ADP + L-Glutamyl 5-phosphate in the cytosol. ATP:L-glutamate 5-phosphotransferase (EC 2.7.2.11), encoded by 1590_._369_._peg_._3140.
- NADPH + H+ + L-Glutamyl 5-phosphate -> NADP + Phosphate + L-Glutamate5-semialdehyde in the cytosol. L-glutamate-5-semialdehyde:NADP+ 5-oxidoreductase (phosphorylating) (EC 1.2.1.41), encoded by 1590_._369_._peg_._3141.
- L-Glutamate5-semialdehyde -> H2O + H+ + 1-Pyrroline-5-carboxylate in the cytosol. L-glutamate 5-semialdehyde dehydratase (spontaneous), no gene assigned.
- NADP + L-Proline <-> NADPH + 2 H+ + 1-Pyrroline-5-carboxylate in the cytosol. L-Proline:NADP+ 5-oxidoreductase (EC 1.5.1.2), encoded by 1590_._369_._peg_._2021.
- NAD + L-Proline <-> NADH + 2 H+ + 1-Pyrroline-5-carboxylate in the cytosol. L-Proline:NAD+ 5-oxidoreductase (EC 1.5.1.2), encoded by 1590_._369_._peg_._2021.
- Acetyl-CoA + L-Glutamate -> CoA + H+ + N-Acetyl-L-glutamate in the cytosol. Acetyl-CoA:L-glutamate N-acetyltransferase (EC 2.3.1.1), encoded by 1590_._369_._peg_._1636.
- L-Glutamate + N-Acetylornithine <-> Ornithine + N-Acetyl-L-glutamate in the cytosol. N2-Acetyl-L-ornithine:L-glutamate N-acetyltransferase (EC 2.3.1.35), encoded by 1590_._369_._peg_._1636.
- Ornithine + H+ -> CO2 + Putrescine in the cytosol. L-ornithine carboxy-lyase (putrescine-forming) (EC 4.1.1.17), encoded by 1590_._369_._peg_._307.
- L-Arginine + GABA <-> Ornithine + 4-Guanidinobutanoate in the cytosol. L-Arginine:4-aminobutanoate amidinotransferase (EC 2.1.4.1), encoded by 1590_._369_._peg_._2093 or 1590_._369_._peg_._825.
- Ornithine + Carbamoylphosphate -> Phosphate + H+ + Citrulline in the cytosol. Carbamoyl-phosphate:L-ornithine carbamoyltransferase (EC 2.1.3.3), encoded by 1590_._369_._peg_._1639.
- ATP + N-Acetyl-L-glutamate <-> ADP + n-acetylglutamyl-phosphate in the cytosol. ATP:N-acetyl-L-glutamate 5-phosphotransferase (EC 2.7.2.8), encoded by 1590_._369_._peg_._1637 or 1590_._369_._peg_._1637.
- NADPH + H+ + n-acetylglutamyl-phosphate -> NADP + Phosphate + 2-Acetamido-5-oxopentanoate in the cytosol. N-acetyl-L-glutamate-5-semialdehyde:NADP+ 5-oxidoreductase (phosphrylating) (EC 1.2.1.38), encoded by 1590_._369_._peg_._1635.
- H2O + 4-Guanidinobutanamide -> NH3 + 4-Guanidinobutanoate in the cytosol. 4-Guanidinobutanamide amidohydrolase (EC 3.5.1.4), encoded by 1590_._369_._peg_._15.
- Carbamoylphosphate + N-Acetylornithine -> Phosphate + H+ + N-Acetyl-L-citrulline in the cytosol. carbamoyl-phosphate:N2-acetyl-L-ornithine carbamoyltransferase (EC 2.1.3.9), encoded by 1590_._369_._peg_._1367 or 1590_._369_._peg_._824.
- H2O + NADP + 4-Aminobutanal -> NADPH + 2 H+ + GABA in the cytosol. 4-Aminobutyraldehyde:NAD+ oxidoreductase (EC 1.2.1.3), encoded by 1590_._369_._peg_._3165.
- H2O + NAD + 4-Aminobutanal -> NADH + 2 H+ + GABA in the cytosol. 4-aminobutanal:NAD+ 1-oxidoreductase (EC 1.2.1.-, 1.2.1.19, 1.2.1.3), encoded by 1590_._369_._peg_._3165 or 1590_._369_._peg_._2830.
- H2O + NAD + gamma-glutamyl-gamma-butyraldehyde -> NADH + 2 H+ + gamma-Glutamyl-GABA in the cytosol. rxn05126 (EC 1.2.1.-), encoded by 1590_._369_._peg_._2830.

Genes: 1590_._369_._peg_._3140, 1590_._369_._peg_._1636, 1590_._369_._peg_._1052, 1590_._369_._peg_._307, 1590_._369_._peg_._1050, 1590_._369_._peg_._2830, 1590_._369_._peg_._1638, 1590_._369_._peg_._15, 1590_._369_._peg_._1637, 1590_._369_._peg_._2021, 1590_._369_._peg_._1367, 1590_._369_._peg_._824, 1590_._369_._peg_._2093, 1590_._369_._peg_._825, 1590_._369_._peg_._3165, 1590_._369_._peg_._3141, 1590_._369_._peg_._1635, 1590_._369_._peg_._1639

Subsystem: Arginine and proline metabolism